Pathway: Base excision repair - Cellvibrio sp. PSBB023
KEGG pathway ceb03410
Organism: Cellvibrio sp. PSBB023 (Prokaryotes > Bacteria > other Gammaproteobacteria > Cellvibrio)
Derived from the reference map by orthology, which does not show that the pathway is active here.
Class: Genetic Information Processing > Replication and repair

## Genes
* B0D95_01615: endonuclease III [K10773; EC 3.2.2.-, 4.2.99.18]
* B0D95_07930: uracil-DNA glycosylase [K03648; EC 3.2.2.27]
* B0D95_17060: A/G-specific adenine glycosylase [K03575; EC 3.2.2.31]
* B0D95_17800: 3-methyladenine DNA glycosylase [K03652; EC 3.2.2.21]
* B0D95_15420: DNA-formamidopyrimidine glycosylase [K10563; EC 3.2.2.23, 4.2.99.18]
* B0D95_07180: 3-methyladenine DNA glycosylase [K01246; EC 3.2.2.20]
* B0D95_06540: exodeoxyribonuclease III [K01142; EC 3.1.11.2]
* B0D95_15350: exodeoxyribonuclease III [K01142; EC 3.1.11.2]
* B0D95_15555: DNA polymerase I [K02335; EC 2.7.7.7]
* B0D95_07400: single-stranded-DNA-specific exonuclease RecJ [K07462; EC 3.1.-.-]
* ligA (B0D95_04905): DNA ligase (NAD(+)) LigA [K01972; EC 6.5.1.2]
